Lipids in an organism or community that the file does not name
Subsystem of Mergem of iABA974 (mergem v1.1.0) (AzizBenA/iABA974_SoF1_GEM), a genome-scale metabolic model of an organism or community that the file does not name. It holds 11 reactions and 8 genes.
The model file names no subsystems; reactions are grouped by the subsystem or pathway that their identifiers have in BiGG, VMH, KEGG or MetaCyc, so a group may be only a fragment of its pathway.

1. Acetyl CoA C acyltransferase  decanoyl CoA, EC 2.3.1.16
   Acetyl-CoA + Decanoyl CoA ⇌ 3-Oxododecanoyl-CoA + CoA  (cytosol)
   Genes: AAFOLC_17060
   Rhea 31183, 31184; KEGG R04742; MetaNetX MNXR95200, MNXR152738

2. Acetyl CoA C acyltransferase  dodecanoyl CoA, EC 2.3.1.16, 2.3.1.9
   Acetyl-CoA + Dodecanoyl CoA n C120CoA ⇌ 3-Oxotetradecanoyl-CoA + CoA  (cytosol)
   Genes: AAFOLC_17060
   Rhea 31094, 31092; MetaNetX MNXR95202, MNXR95201

3. Acyl CoA dehydrogenase  2 methylbutnoyl CoA, EC 1.3.99.2
   2 2-Methylbutanoyl-CoA + O2 → 2 Trans-2-Methylbut-2-enoyl-CoA + 2 H2O  (cytosol)
   Genes: AAFOLC_10690
   MetaNetX MNXR95309, MNXR190541

4. Acyl CoA dehydrogenase  decanoyl CoA, EC 1.3.99.3
   Decanoyl CoA + NAD+ ⇌ Trans-Dec-2-enoyl-CoA + H+ + NADH  (cytosol)
   Genes: AAFOLC_10690
   MetaNetX MNXR95312, MNXR152816

5. Acyl CoA dehydrogenase  dodecanoyl CoA, EC 1.3.1.9
   Dodecanoyl CoA n C120CoA + NAD+ ⇌ H+ + NADH + Trans Dodec 2 enoyl CoA  (cytosol)
   Genes: AAFOLC_10690
   Rhea 45411, 45410; MetaNetX MNXR95314, MNXR95313

6. 3 hydroxyacyl CoA dehydratase  3 hydroxydodecanoyl CoA, EC 4.2.1.17, 4.2.1.74
   (S)-3-Hydroxydodecanoyl-CoA ⇌ H2O + Trans Dodec 2 enoyl CoA  (cytosol)
   Genes: AAFOLC_10700
   Rhea 31075, 31076; KEGG R04170; MetaNetX MNXR97890, MNXR153437

7. Acyl-CoA dehydrogenase (hexadecanoyl-CoA), EC 1.3.1.38
   NAD+ + Palmitoyl-CoA (n-C16:0CoA) ⇌ H+ + Trans-Hexadec-2-enoyl-CoA + NADH  (cytosol)
   Genes: AAFOLC_10690
   Rhea 46072, 46073; MetaNetX MNXR95316, MNXR152824

8. 3 hydroxyacyl CoA dehydrogenase  acetoacetyl CoA, EC 1.1.1.35
   Acetoacetyl-CoA + H+ + NADH ⇌ S 3 Hydroxybutyryl CoA + NAD+  (cytosol)
   Genes: AAFOLC_04225 or AAFOLC_17065
   Rhea 30799, 30800; KEGG R01975; MetaNetX MNXR100541, MNXR145158

9. 3 hydroxyacyl CoA dehydratase  3 hydroxybutanoyl CoA, EC 4.2.1.150, 4.2.1.17, 4.2.1.55
   S 3 Hydroxybutyryl CoA ⇌ Crotonoyl-CoA + H2O  (cytosol)
   Genes: AAFOLC_10700
   Rhea 26558, 26559; KEGG R03026; MetaNetX MNXR97883, MNXR147975

10. 3 hydroxyacyl CoA dehydrogenase, EC 1.1.1.31, 1.1.1.291, 1.1.1.35
   3-Hydroxy-2-methylpropanoate + NAD+ → H+ + S Methylmalonate semialdehyde + NADH  (cytosol)
   Genes: AAFOLC_17065
   Rhea 31275, 31278; MetaNetX MNXR100553, MNXR100633

11. B-ketoacyl synthetase (n-C14:0), EC 2.3.1.41
   Acetyl-CoA + 17 H+ + 6 Malonyl CoA + 12 NADPH → 6 CO2 + 7 CoA + 5 H2O + 12 NADP+ + Tetradecanoate (n-C14:0)  (cytosol)
   Genes: (AAFOLC_04940 and AAFOLC_07995) or (AAFOLC_02415 and AAFOLC_04940 and AAFOLC_07995)
   MetaNetX MNXR100917, MNXR188305

Genes: AAFOLC_17060, AAFOLC_10690, AAFOLC_10700, AAFOLC_04225, AAFOLC_17065, AAFOLC_04940, AAFOLC_07995, AAFOLC_02415